Transport, Outer Membrane Porin in Escherichia coli str. K-12 substr. MG1655 (part 2 of 2)
Subsystem of iML1515-ROS (RamanLab/minRerouting), a genome-scale metabolic model of Escherichia coli str. K-12 substr. MG1655. It holds 276 reactions and 9 genes.
The model file names no subsystems; reactions are grouped by the subsystem or pathway that their identifiers have in BiGG, VMH, KEGG or MetaCyc, so a group may be only a fragment of its pathway.

reaction | equation | compartment | EC | gene rule | PMID
Glycerol-2-phosphate transport via diffusion (extracellular to periplasm) | Glycerol 2-phosphate [extracellular space] ⇌ Glycerol 2-phosphate [periplasm] | several | - | phoE [b0241] or ompF [b0929] or ompN [b1377] or ompC [b2215] | -
Glycerol-3-phosphate transport via diffusion (extracellular to periplasm) | Glycerol 3-phosphate [extracellular space] ⇌ Glycerol 3-phosphate [periplasm] | several | - | phoE [b0241] or ompF [b0929] or ompN [b1377] or ompC [b2215] | -
D-glycerate transport via diffusion (extracellular to periplasm) | (R)-Glycerate [extracellular space] ⇌ (R)-Glycerate [periplasm] | several | - | phoE [b0241] or ompF [b0929] or ompN [b1377] or ompC [b2215] | -
Glycolate transport via diffusion (extracellular to periplasm) | Glycolate [extracellular space] ⇌ Glycolate [periplasm] | several | - | phoE [b0241] or ompF [b0929] or ompN [b1377] or ompC [b2215] | -
Glycerol transport via diffusion (extracellular to periplasm) | Glycerol [extracellular space] ⇌ Glycerol [periplasm] | several | - | phoE [b0241] or ompF [b0929] or ompN [b1377] or ompC [b2215] | -
Glycine transport via diffusion (extracellular to periplasm) | Glycine [extracellular space] ⇌ Glycine [periplasm] | several | - | phoE [b0241] or ompF [b0929] or ompN [b1377] or ompC [b2215] | -
GMP transport via diffusion (extracellular to periplasm) | GMP [extracellular space] ⇌ GMP [periplasm] | several | - | ompC [b2215] or phoE [b0241] or ompF [b0929] or ompN [b1377] | -
Guanosine transport via diffusion (extracellular to periplasm) | Guanosine [extracellular space] ⇌ Guanosine [periplasm] | several | - | phoE [b0241] or ompF [b0929] or ompN [b1377] or ompC [b2215] | -
Glutathione (ox) transport via diffusion (extracellular to periplasm) | Oxidized glutathione [extracellular space] ⇌ Oxidized glutathione [periplasm] | several | - | phoE [b0241] or ompF [b0929] or ompN [b1377] or ompC [b2215] | -
Glutathione transport via diffusion (extracellular to periplasm) | Reduced glutathione [extracellular space] ⇌ Reduced glutathione [periplasm] | several | - | phoE [b0241] or ompF [b0929] or ompN [b1377] or ompC [b2215] | -
GTP transport via diffusion (extracellular to periplasm) | GTP [extracellular space] ⇌ GTP [periplasm] | several | - | ompN [b1377] or ompC [b2215] or phoE [b0241] or ompF [b0929] | -
Hydrogen peroxide transport via diffusion (external) | Hydrogen peroxide [extracellular space] ⇌ Hydrogen peroxide [periplasm] | several | - | phoE [b0241] or ompF [b0929] or ompN [b1377] or ompC [b2215] | -
H2O transport via diffusion (extracellular to periplasm) | H2O [extracellular space] ⇌ H2O [periplasm] | several | - | ompL [b3875] or spontaneous or ompG [b1319] or ompA [b0957] or ompC [b2215] or phoE [b0241] or ompN [b1377] or ompF [b0929] | -
H2s transport via diffusion (extracellular to periplasm) | Hydrogen sulfide [extracellular space] ⇌ Hydrogen sulfide [periplasm] | several | - | ompN [b1377] or ompC [b2215] or phoE [b0241] or ompF [b0929] | -
Hydrogen transport via diffusion (extracellular to periplasm) | Hydrogen [extracellular space] ⇌ Hydrogen [periplasm] | several | - | phoE [b0241] or ompF [b0929] or ompN [b1377] or ompC [b2215] | -
3-hydroxycinnamic acid transport via diffusion (extracellular to periplasm) | 3-hydroxycinnamic acid [extracellular space] ⇌ 3-hydroxycinnamic acid [periplasm] | several | - | phoE [b0241] or ompF [b0929] or ompN [b1377] or ompC [b2215] | -
Mercury (Hg+2) transport via diffusion (extracellular to periplasm) | Mercury charged 2 [extracellular space] ⇌ Mercury charged 2 [periplasm] | several | - | phoE [b0241] or ompF [b0929] or ompN [b1377] or ompC [b2215] | -
L-histidine transport via diffusion (extracellular to periplasm) | L-Histidine [extracellular space] ⇌ L-Histidine [periplasm] | several | - | phoE [b0241] or ompF [b0929] or ompN [b1377] or ompC [b2215] | -
L-homoserine transport via diffusion (extracellular to periplasm) | L-Homoserine [extracellular space] ⇌ L-Homoserine [periplasm] | several | - | phoE [b0241] or ompF [b0929] or ompN [b1377] or ompC [b2215] | -
3-(3-hydroxyphenyl)propionate transport via diffusion (extracellular to periplasm) | 3-(3-hydroxy-phenyl)propionate [extracellular space] ⇌ 3-(3-hydroxy-phenyl)propionate [periplasm] | several | - | ompF [b0929] or ompN [b1377] or ompC [b2215] or phoE [b0241] | -
Hexanoate transport via diffusion (extracellular to periplasm) | Hexanoate (n-C6:0) [extracellular space] ⇌ Hexanoate (n-C6:0) [periplasm] | several | - | phoE [b0241] or ompF [b0929] or ompN [b1377] or ompC [b2215] | -
Hypoxanthine transport via diffusion (extracellular to periplasm) | Hypoxanthine [extracellular space] ⇌ Hypoxanthine [periplasm] | several | - | ompC [b2215] or phoE [b0241] or ompF [b0929] or ompN [b1377] | -
Proton transport via diffusion (extracellular to periplasm) | H+ [extracellular space] ⇌ H+ [periplasm] | several | - | phoE [b0241] or ompF [b0929] or ompN [b1377] or ompC [b2215] | -
L-idonate transport via diffusion (extracellular to periplasm) | L-Idonate [extracellular space] ⇌ L-Idonate [periplasm] | several | - | phoE [b0241] or ompF [b0929] or ompN [b1377] or ompC [b2215] | -
L-isoleucine transport via diffusion (extracellular to periplasm) | L-Isoleucine [extracellular space] ⇌ L-Isoleucine [periplasm] | several | - | phoE [b0241] or ompF [b0929] or ompN [b1377] or ompC [b2215] | -
IMP transport via diffusion (extracellular to periplasm) | IMP [extracellular space] ⇌ IMP [periplasm] | several | - | phoE [b0241] or ompF [b0929] or ompN [b1377] or ompC [b2215] | -
Indole transport via diffusion (extracellular to periplasm) | Indole [extracellular space] ⇌ Indole [periplasm] | several | - | phoE [b0241] or ompF [b0929] or ompN [b1377] or ompC [b2215] | -
Inositol transport via diffusion (extracellular to periplasm) | Myo-Inositol [extracellular space] ⇌ Myo-Inositol [periplasm] | several | - | phoE [b0241] or ompF [b0929] or ompN [b1377] or ompC [b2215] | -
Isethionate transport via diffusion (extracellular to periplasm) | Isethionic acid [extracellular space] ⇌ Isethionic acid [periplasm] | several | - | phoE [b0241] or ompF [b0929] or ompN [b1377] or ompC [b2215] | -
Potassium transport via diffusion (extracellular to periplasm) | Potassium [extracellular space] ⇌ Potassium [periplasm] | several | - | phoE [b0241] or ompF [b0929] or ompN [b1377] or ompC [b2215] | -
L-alanyl-D-glutamate transport via diffusion (extracellular to periplasm) | L-alanine-D-glutamate [extracellular space] ⇌ L-alanine-D-glutamate [periplasm] | several | - | ompC [b2215] or ompN [b1377] or phoE [b0241] or ompF [b0929] | -
L-alanyl-L-glutamate transport via diffusion (extracellular to periplasm) | L-alanine-L-glutamate [extracellular space] ⇌ L-alanine-L-glutamate [periplasm] | several | - | ompN [b1377] or phoE [b0241] or ompF [b0929] or ompC [b2215] | -
Lactose transport via diffusion (extracellular to periplasm) | Lactose [extracellular space] ⇌ Lactose [periplasm] | several | - | phoE [b0241] or ompF [b0929] or ompN [b1377] or ompC [b2215] | -
L-leucine transport via diffusion (extracellular to periplasm) | L-Leucine [extracellular space] ⇌ L-Leucine [periplasm] | several | - | phoE [b0241] or ompF [b0929] or ompN [b1377] or ompC [b2215] | -
Lipoate transport via diffusion (extracellular to periplasm) | Lipoate [extracellular space] ⇌ Lipoate [periplasm] | several | - | ompN [b1377] or ompC [b2215] or ompF [b0929] or phoE [b0241] | -
L-lysine transport via diffusion (extracellular to periplasm) | L-Lysine [extracellular space] ⇌ L-Lysine [periplasm] | several | - | phoE [b0241] or ompF [b0929] or ompN [b1377] or ompC [b2215] | -
L-Lyxose transport via diffusion (extracellular to periplasm) | L-Lyxose [extracellular space] ⇌ L-Lyxose [periplasm] | several | - | phoE [b0241] or ompF [b0929] or ompN [b1377] or ompC [b2215] | -
L-lactate transport via diffusion (extracellular to periplasm) | L-Lactate [extracellular space] ⇌ L-Lactate [periplasm] | several | - | ompF [b0929] or ompN [b1377] or ompC [b2215] or phoE [b0241] | -
D-Malate transport via diffusion (extracellular to periplasm) | D-Malate [extracellular space] ⇌ D-Malate [periplasm] | several | - | ompN [b1377] or ompC [b2215] or phoE [b0241] or ompF [b0929] | -
Malate transport via diffusion (extracellular to periplasm) | L-Malate [extracellular space] ⇌ L-Malate [periplasm] | several | - | phoE [b0241] or ompF [b0929] or ompN [b1377] or ompC [b2215] | -
Mannose 6-phosphate transport via diffusion (extracellular to periplasm) | D-Mannose 6-phosphate [extracellular space] ⇌ D-Mannose 6-phosphate [periplasm] | several | - | ompC [b2215] or phoE [b0241] or ompF [b0929] or ompN [b1377] | -
2-O-alpha-mannosyl-D-glycerate transport via diffusion (extracellular to periplasm) | 2(alpha-D-Mannosyl)-D-glycerate [extracellular space] ⇌ 2(alpha-D-Mannosyl)-D-glycerate [periplasm] | several | - | phoE [b0241] or ompF [b0929] or ompN [b1377] or ompC [b2215] | -
D-mannose transport via diffusion (extracellular to periplasm) | D-Mannose [extracellular space] ⇌ D-Mannose [periplasm] | several | - | phoE [b0241] or ompF [b0929] or ompN [b1377] or ompC [b2215] | -
Melibiose transport via diffusion (extracellular to periplasm) | Melibiose [extracellular space] ⇌ Melibiose [periplasm] | several | - | phoE [b0241] or ompF [b0929] or ompN [b1377] or ompC [b2215] | -
Methanol transport via diffusion (extracellular to periplasm) | Methanol [extracellular space] ⇌ Methanol [periplasm] | several | - | ompF [b0929] or ompN [b1377] or ompC [b2215] or phoE [b0241] | -
D-methionine transport via diffusion (extracellular to periplasm) | D-Methionine [extracellular space] ⇌ D-Methionine [periplasm] | several | - | phoE [b0241] or ompF [b0929] or ompN [b1377] or ompC [b2215] | -
L-methionine S-oxide diffusion (extracellular) | L-Methionine Sulfoxide [extracellular space] ⇌ L-Methionine Sulfoxide [periplasm] | several | - | phoE [b0241] or ompF [b0929] or ompN [b1377] or ompC [b2215] | -
L-methionine R-oxide diffusion (extracellular) | L-methionine-R-sulfoxide [extracellular space] ⇌ L-methionine-R-sulfoxide [periplasm] | several | - | phoE [b0241] or ompF [b0929] or ompN [b1377] or ompC [b2215] | -
L-methionine transport via diffusion (extracellular to periplasm) | L-Methionine [extracellular space] ⇌ L-Methionine [periplasm] | several | - | phoE [b0241] or ompF [b0929] or ompN [b1377] or ompC [b2215] | -
Magnesium (Mg+2) transport via diffusion (extracellular to periplasm) | Magnesium [extracellular space] ⇌ Magnesium [periplasm] | several | - | phoE [b0241] or ompF [b0929] or ompN [b1377] or ompC [b2215] | -
Minocycline transport via diffusion (extracellular to periplasm) | Minocycline [extracellular space] ⇌ Minocycline [periplasm] | several | - | ompN [b1377] or phoE [b0241] or ompF [b0929] or ompC [b2215] | -
S-methyl-L-methionine transport via diffusion (extracellular to periplasm) | S-Methyl-L-methionine [extracellular space] ⇌ S-Methyl-L-methionine [periplasm] | several | - | phoE [b0241] or ompF [b0929] or ompN [b1377] or ompC [b2215] | -
Mannitol transport via diffusion (extracellular to periplasm) | D-Mannitol [extracellular space] ⇌ D-Mannitol [periplasm] | several | - | ompN [b1377] or ompC [b2215] or phoE [b0241] or ompF [b0929] | -
Manganese (Mn+2) transport via diffusion (extracellular to periplasm) | Manganese [extracellular space] ⇌ Manganese [periplasm] | several | - | phoE [b0241] or ompF [b0929] or ompN [b1377] or ompC [b2215] | -
Molybdate transport via diffusion (extracellular to periplasm) | Molybdate [extracellular space] ⇌ Molybdate [periplasm] | several | - | phoE [b0241] or ompF [b0929] or ompN [b1377] or ompC [b2215] | -
Methanesulfonate transport via diffusion (extracellular to periplasm) | Methanesulfonate [extracellular space] ⇌ Methanesulfonate [periplasm] | several | - | phoE [b0241] or ompF [b0929] or ompN [b1377] or ompC [b2215] | -
Nitrious oxide transport via diffusion (extracellular to periplasm) | Nitrous oxide [extracellular space] ⇌ Nitrous oxide [periplasm] | several | - | phoE [b0241] or ompF [b0929] or ompN [b1377] or ompC [b2215] | -
Nicotinic acid transport via diffusion (extracellular to periplasm) | Nicotinate [extracellular space] ⇌ Nicotinate [periplasm] | several | - | phoE [b0241] or ompF [b0929] or ompN [b1377] or ompC [b2215] | -
Sodium transport via diffusion (extracellular to periplasm) | Sodium [extracellular space] ⇌ Sodium [periplasm] | several | - | phoE [b0241] or ompF [b0929] or ompN [b1377] or ompC [b2215] | -
Ammonia transport via diffusion (extracellular to periplasm) | Ammonium [extracellular space] ⇌ Ammonium [periplasm] | several | - | ompN [b1377] or ompC [b2215] or phoE [b0241] or ompF [b0929] | -
Nickel transport via diffusion (extracellular to periplasm) | Nickel [extracellular space] ⇌ Nickel [periplasm] | several | - | phoE [b0241] or ompF [b0929] or ompN [b1377] or ompC [b2215] | -
NMN transport via diffusion (extracellular to periplasm) | NMN [extracellular space] ⇌ NMN [periplasm] | several | - | phoE [b0241] or ompF [b0929] or ompN [b1377] or ompC [b2215] | -
Nitrite transport via diffusion (extracellular to periplasm) | Nitrite [extracellular space] ⇌ Nitrite [periplasm] | several | - | phoE [b0241] or ompF [b0929] or ompN [b1377] or ompC [b2215] | -
Nitrate transport via diffusion (extracellular to periplasm) | Nitrate [extracellular space] ⇌ Nitrate [periplasm] | several | - | ompN [b1377] or phoE [b0241] or ompF [b0929] or ompC [b2215] | -
Nitric oxide transport via diffusion (extracellular to periplasm) | Nitric oxide [extracellular space] ⇌ Nitric oxide [periplasm] | several | - | phoE [b0241] or ompF [b0929] or ompN [b1377] or ompC [b2215] | -
Superoxide anion transport via diffusion (extracellular to periplasm) | Superoxide anion [extracellular space] ⇌ Superoxide anion [periplasm] | several | - | ompN [b1377] or ompC [b2215] or phoE [b0241] or ompF [b0929] | -
Oxygen transport via diffusion (extracellular to periplasm) | O2 [extracellular space] ⇌ O2 [periplasm] | several | - | phoE [b0241] or ompF [b0929] or ompN [b1377] or ompC [b2215] | -
Octanoate transport via diffusion (extracellular to periplasm) | Octanoate (n-C8:0) [extracellular space] ⇌ Octanoate (n-C8:0) [periplasm] | several | - | phoE [b0241] or ompF [b0929] or ompN [b1377] or ompC [b2215] | -
Ornithine transport via diffusion (extracellular to periplasm) | Ornithine [extracellular space] ⇌ Ornithine [periplasm] | several | - | phoE [b0241] or ompF [b0929] or ompN [b1377] or ompC [b2215] | -
Orotate transport via diffusion (extracellular to periplasm) | Orotate [extracellular space] ⇌ Orotate [periplasm] | several | - | ompN [b1377] or ompF [b0929] or ompC [b2215] or phoE [b0241] | -
Phenethylacetaldehyde transport via diffusion (extracellular to periplasm) | Phenylacetaldehyde [extracellular space] ⇌ Phenylacetaldehyde [periplasm] | several | - | phoE [b0241] or ompF [b0929] or ompN [b1377] or ompC [b2215] | -
Phenethylamine transport via diffusion (extracellular to periplasm) | Phenethylamine [extracellular space] ⇌ Phenethylamine [periplasm] | several | - | phoE [b0241] or ompF [b0929] or ompN [b1377] or ompC [b2215] | -
L-phenylalanine transport via diffusion (extracellular to periplasm) | L-Phenylalanine [extracellular space] ⇌ L-Phenylalanine [periplasm] | several | - | phoE [b0241] or ompF [b0929] or ompN [b1377] or ompC [b2215] | -
Phosphate transport via diffusion (extracellular to periplasm) | Phosphate [extracellular space] ⇌ Phosphate [periplasm] | several | - | phoE [b0241] or ompF [b0929] or ompN [b1377] or ompC [b2215] | -
Pantothenate transport via diffusion (extracellular to periplasm) | (R)-Pantothenate [extracellular space] ⇌ (R)-Pantothenate [periplasm] | several | - | phoE [b0241] or ompF [b0929] or ompN [b1377] or ompC [b2215] | -
Propanal transport via diffusion (extracellular to periplasm) | Propanal [extracellular space] ⇌ Propanal [periplasm] | several | - | phoE [b0241] or ompF [b0929] or ompN [b1377] or ompC [b2215] | -
Propionate transport via diffusion | Propionate (n-C3:0) [extracellular space] ⇌ Propionate (n-C3:0) [periplasm] | several | - | phoE [b0241] or ompN [b1377] or ompF [b0929] or ompC [b2215] | -
3-phenylpropionate transport via diffusion (extracellular to periplasm) | Phenylpropanoate [extracellular space] ⇌ Phenylpropanoate [periplasm] | several | - | phoE [b0241] or ompF [b0929] or ompN [b1377] or ompC [b2215] | -
Phosphonate transport via diffusion (extracellular to periplasm) | Phosphonate [extracellular space] ⇌ Phosphonate [periplasm] | several | - | phoE [b0241] or ompF [b0929] or ompN [b1377] or ompC [b2215] | -
L-Prolinylglycine transport via diffusion (extracellular to periplasm) | L-Prolinylglycine [extracellular space] ⇌ L-Prolinylglycine [periplasm] | several | - | phoE [b0241] or ompF [b0929] or ompN [b1377] or ompC [b2215] | -
L-proline transport via diffusion (extracellular to periplasm) | L-Proline [extracellular space] ⇌ L-Proline [periplasm] | several | - | ompN [b1377] or ompC [b2215] or phoE [b0241] or ompF [b0929] | -
Psicoselysine transporter via diffusion (extracellular) | Psicoselysine [extracellular space] ⇌ Psicoselysine [periplasm] | several | - | ompF [b0929] or ompC [b2215] or ompN [b1377] or phoE [b0241] | -
Phospho-L-serine transport via diffusion (extracellular to periplasm) | O-Phospho-L-serine [extracellular space] ⇌ O-Phospho-L-serine [periplasm] | several | - | phoE [b0241] or ompF [b0929] or ompN [b1377] or ompC [b2215] | -
Pseudouridine transport via diffusion (extracellular to periplasm) | Pseudouridine [extracellular space] ⇌ Pseudouridine [periplasm] | several | - | ompF [b0929] or ompN [b1377] or ompC [b2215] or phoE [b0241] | -
Putrescine transport via diffusion (extracellular to periplasm) | Putrescine [extracellular space] ⇌ Putrescine [periplasm] | several | - | phoE [b0241] or ompF [b0929] or ompN [b1377] or ompC [b2215] | -
Pyridoxamine transport via diffusion (extracellular) | Pyridoxamine [extracellular space] ⇌ Pyridoxamine [periplasm] | several | - | ompC [b2215] or ompF [b0929] or ompN [b1377] or phoE [b0241] | -
Pyridoxine transport via diffusion (extracellular) | Pyridoxine [extracellular space] ⇌ Pyridoxine [periplasm] | several | - | ompC [b2215] or ompF [b0929] or ompN [b1377] or phoE [b0241] | -
Pyridoxal transport via diffusion (extracellular) | Pyridoxal [extracellular space] ⇌ Pyridoxal [periplasm] | several | - | ompC [b2215] or ompF [b0929] or ompN [b1377] or phoE [b0241] | -
Pyruvate transport via diffusion (extracellular to periplasm) | Pyruvate [extracellular space] ⇌ Pyruvate [periplasm] | several | - | phoE [b0241] or ompF [b0929] or ompN [b1377] or ompC [b2215] | -
Quinate transport via diffusion (extracellular to periplasm) | Quinate [extracellular space] ⇌ Quinate [periplasm] | several | - | ompC [b2215] or ompN [b1377] or phoE [b0241] or ompF [b0929] | -
Ribose 5-phosphate transport via diffusion (extracellular to periplasm) | Alpha-D-Ribose 5-phosphate [extracellular space] ⇌ Alpha-D-Ribose 5-phosphate [periplasm] | several | - | phoE [b0241] or ompF [b0929] or ompN [b1377] or ompC [b2215] | -
Ribose transport via diffusion (extracellular to periplasm) | D-Ribose [extracellular space] ⇌ D-Ribose [periplasm] | several | - | phoE [b0241] or ompF [b0929] or ompN [b1377] or ompC [b2215] | -
L-rhamnose transport via diffusion (extracellular to periplasm) | L-Rhamnose [extracellular space] ⇌ L-Rhamnose [periplasm] | several | - | phoE [b0241] or ompC [b2215] or ompF [b0929] or ompN [b1377] | -
D-sorbitol transport via diffusion (extracellular to periplasm) | D-Sorbitol [extracellular space] ⇌ D-Sorbitol [periplasm] | several | - | phoE [b0241] or ompF [b0929] or ompN [b1377] or ompC [b2215] | -
Selenate transport via diffusion (extracellular to periplasm) | Selenate [extracellular space] ⇌ Selenate [periplasm] | several | - | ompN [b1377] or ompF [b0929] or ompC [b2215] or phoE [b0241] | -
L-serine transport via diffusion (extracellular to periplasm) | L-Serine [extracellular space] ⇌ L-Serine [periplasm] | several | - | phoE [b0241] or ompF [b0929] or ompN [b1377] or ompC [b2215] | -
Shikimate transport via diffusion (extracellular to periplasm) | Shikimate [extracellular space] ⇌ Shikimate [periplasm] | several | - | phoE [b0241] or ompF [b0929] or ompN [b1377] or ompC [b2215] | -
Selenite transport via diffusion (extracellular to periplasm) | Selenite [extracellular space] ⇌ Selenite [periplasm] | several | - | ompN [b1377] or ompF [b0929] or ompC [b2215] or phoE [b0241] | -
SO2 transport via diffusion (extracellular to periplasm) | Sulfur dioxide [extracellular space] ⇌ Sulfur dioxide [periplasm] | several | - | phoE [b0241] or ompF [b0929] or ompN [b1377] or ompC [b2215] | -
Sulfite transport via diffusion (extracellular to periplasm) | Sulfite [extracellular space] ⇌ Sulfite [periplasm] | several | - | phoE [b0241] or ompF [b0929] or ompN [b1377] or ompC [b2215] | -
Sulfate transport via diffusion (extracellular to periplasm) | Sulfate [extracellular space] ⇌ Sulfate [periplasm] | several | - | phoE [b0241] or ompF [b0929] or ompN [b1377] or ompC [b2215] | -
Spermidine transport via diffusion (extracellular to periplasm) | Spermidine [extracellular space] ⇌ Spermidine [periplasm] | several | - | ompC [b2215] or phoE [b0241] or ompF [b0929] or ompN [b1377] | -
Succinate transport via diffusion (extracellular to periplasm) | Succinate [extracellular space] ⇌ Succinate [periplasm] | several | - | phoE [b0241] or ompF [b0929] or ompN [b1377] or ompC [b2215] | -
Sucrose transport transport via diffusion (extracellular to periplasm) | Sucrose [extracellular space] ⇌ Sucrose [periplasm] | several | - | phoE [b0241] or ompF [b0929] or ompN [b1377] or ompC [b2215] | -
Sulfoaceate transport via diffusion (extracellular to periplasm) | Sulfoacetate [extracellular space] ⇌ Sulfoacetate [periplasm] | several | - | ompN [b1377] or ompC [b2215] or phoE [b0241] or ompF [b0929] | -
D-tartrate transport via diffusion (extracellular to periplasm) | D-tartrate [extracellular space] ⇌ D-tartrate [periplasm] | several | - | ompN [b1377] or ompC [b2215] or phoE [b0241] or ompF [b0929] | -
Tartrate transport via diffusion (extracellular to periplasm) | L-tartrate [extracellular space] ⇌ L-tartrate [periplasm] | several | - | phoE [b0241] or ompF [b0929] or ompN [b1377] or ompC [b2215] | -
Taurine transport via diffusion (extracellular to periplasm) | Taurine [extracellular space] ⇌ Taurine [periplasm] | several | - | phoE [b0241] or ompF [b0929] or ompN [b1377] or ompC [b2215] | -
Thiocyanate transport via diffusion (extracellular to periplasm) | Thiocyanate [extracellular space] ⇌ Thiocyanate [periplasm] | several | - | phoE [b0241] or ompF [b0929] or ompN [b1377] or ompC [b2215] | -
Thymidine transport via diffusion (extracellular to periplasm) | Thymidine [extracellular space] ⇌ Thymidine [periplasm] | several | - | phoE [b0241] or ompF [b0929] or ompN [b1377] or ompC [b2215] | -
Thiamine transport via diffusion (extracellular to periplasm) | Thiamin [extracellular space] ⇌ Thiamin [periplasm] | several | - | phoE [b0241] or ompF [b0929] or ompN [b1377] or ompC [b2215] | -
Phospho-L-threonine transport via diffusion (extracellular to periplasm) | L-Threonine O-3-phosphate [extracellular space] ⇌ L-Threonine O-3-phosphate [periplasm] | several | - | phoE [b0241] or ompF [b0929] or ompN [b1377] or ompC [b2215] | -
L-threonine transport via diffusion (extracellular to periplasm) | L-Threonine [extracellular space] ⇌ L-Threonine [periplasm] | several | - | phoE [b0241] or ompF [b0929] or ompN [b1377] or ompC [b2215] | -
Thymine transport via diffusion (extracellular to periplasm) | Thymine [extracellular space] ⇌ Thymine [periplasm] | several | - | phoE [b0241] or ompN [b1377] or ompC [b2215] or ompF [b0929] | -
Trimethylamine N-oxide transport via diffusion (extracellular to periplasm) | Trimethylamine N-oxide [extracellular space] ⇌ Trimethylamine N-oxide [periplasm] | several | - | phoE [b0241] or ompF [b0929] or ompN [b1377] or ompC [b2215] | -
Trimethylamine transport via diffusion (extracellular to periplasm) | Trimethylamine [extracellular space] ⇌ Trimethylamine [periplasm] | several | - | phoE [b0241] or ompF [b0929] or ompN [b1377] or ompC [b2215] | -
Trehalose transport via diffusion (extracellular to periplasm) | Trehalose [extracellular space] ⇌ Trehalose [periplasm] | several | - | phoE [b0241] or ompF [b0929] or ompN [b1377] or ompC [b2215] | -
L-tryptophan transport via diffusion (extracellular to periplasm) | L-Tryptophan [extracellular space] ⇌ L-Tryptophan [periplasm] | several | - | phoE [b0241] or ompF [b0929] or ompN [b1377] or ompC [b2215] | -
Thiosulfate transport via diffusion (extracellular to periplasm) | Thiosulfate [extracellular space] ⇌ Thiosulfate [periplasm] | several | - | phoE [b0241] or ompF [b0929] or ompN [b1377] or ompC [b2215] | -
Tetracycline transport via diffusion (extracellular to periplasm) | Tetracycline [extracellular space] ⇌ Tetracycline [periplasm] | several | - | ompF [b0929] or phoE [b0241] or ompN [b1377] or ompC [b2215] | -
Tungstate transport via diffusion (extracellular to periplasm) | Tungstate [extracellular space] ⇌ Tungstate [periplasm] | several | - | ompF [b0929] or ompC [b2215] or ompN [b1377] or phoE [b0241] | -
Tyramine transport via diffusion (extracellular to periplasm) | Tyramine [extracellular space] ⇌ Tyramine [periplasm] | several | - | phoE [b0241] or ompF [b0929] or ompN [b1377] or ompC [b2215] | -
Phopho-L-tyrosine transport via diffusion (extracellular to periplasm) | Phosphotyrosine [extracellular space] ⇌ Phosphotyrosine [periplasm] | several | - | phoE [b0241] or ompF [b0929] or ompN [b1377] or ompC [b2215] | -
L-tyrosine transport via diffusion (extracellular to periplasm) | L-Tyrosine [extracellular space] ⇌ L-Tyrosine [periplasm] | several | - | phoE [b0241] or ompF [b0929] or ompN [b1377] or ompC [b2215] | -
UDP-N-acetyl-D-glucosamine transport via diffusion (extracellular to periplasm) | UDP-N-acetyl-D-glucosamine [extracellular space] ⇌ UDP-N-acetyl-D-glucosamine [periplasm] | several | - | phoE [b0241] or ompF [b0929] or ompN [b1377] or ompC [b2215] | -
UDP-N-acetyl-D-galactosamine transport via diffusion (extracellular to periplasm) | UDP-N-acetyl-D-galactosamine [extracellular space] ⇌ UDP-N-acetyl-D-galactosamine [periplasm] | several | - | phoE [b0241] or ompF [b0929] or ompN [b1377] or ompC [b2215] | -
UDPgalactose transport via diffusion (extracellular to periplasm) | UDPgalactose [extracellular space] ⇌ UDPgalactose [periplasm] | several | - | ompF [b0929] or ompN [b1377] or ompC [b2215] or phoE [b0241] | -
UDP-D-glucuronate transport via diffusion (extracellular to periplasm) | UDP-D-glucuronate [extracellular space] ⇌ UDP-D-glucuronate [periplasm] | several | - | phoE [b0241] or ompF [b0929] or ompN [b1377] or ompC [b2215] | -
UDPglucose transport via diffusion (extracellular to periplasm) | UDPglucose [extracellular space] ⇌ UDPglucose [periplasm] | several | - | phoE [b0241] or ompF [b0929] or ompN [b1377] or ompC [b2215] | -
UMP transport via diffusion (extracellular to periplasm) | UMP [extracellular space] ⇌ UMP [periplasm] | several | - | ompF [b0929] or ompN [b1377] or ompC [b2215] or phoE [b0241] | -
Uric acid transport | Urate [extracellular space] ⇌ Urate [periplasm] | several | - | ompC [b2215] or phoE [b0241] or ompF [b0929] or ompN [b1377] | -
Uracil transport via diffusion (extracellular to periplasm) | Uracil [extracellular space] ⇌ Uracil [periplasm] | several | - | phoE [b0241] or ompF [b0929] or ompN [b1377] or ompC [b2215] | -
Urea transport via diffusion (extracellular to periplasm) | Urea [extracellular space] ⇌ Urea [periplasm] | several | - | phoE [b0241] or ompF [b0929] or ompN [b1377] or ompC [b2215] | -
L-valine transport via diffusion (extracellular to periplasm) | L-Valine [extracellular space] ⇌ L-Valine [periplasm] | several | - | phoE [b0241] or ompF [b0929] or ompN [b1377] or ompC [b2215] | -
Xanthine transport via diffusion (extracellular to periplasm) | Xanthine [extracellular space] ⇌ Xanthine [periplasm] | several | - | phoE [b0241] or ompF [b0929] or ompN [b1377] or ompC [b2215] | -
XMP transport via diffusion (extracellular to periplasm) | Xanthosine 5'-phosphate [extracellular space] ⇌ Xanthosine 5'-phosphate [periplasm] | several | - | phoE [b0241] or ompF [b0929] or ompN [b1377] or ompC [b2215] | -
Xanthosine transport via diffusion (extracellular to periplasm) | Xanthosine [extracellular space] ⇌ Xanthosine [periplasm] | several | - | phoE [b0241] or ompF [b0929] or ompN [b1377] or ompC [b2215] | -
L-xylulose transport via diffusion (extracellular to periplasm) | L-Xylulose [extracellular space] ⇌ L-Xylulose [periplasm] | several | - | phoE [b0241] or ompF [b0929] or ompN [b1377] or ompC [b2215] | -
D-xylose transport via diffusion (extracellular to periplasm) | D-Xylose [extracellular space] ⇌ D-Xylose [periplasm] | several | - | phoE [b0241] or ompF [b0929] or ompN [b1377] or ompC [b2215] | -
Zinc (Zn+2) transport via diffusion (extracellular to periplasm) | Zinc [extracellular space] ⇌ Zinc [periplasm] | several | - | phoE [b0241] or ompF [b0929] or ompN [b1377] or ompC [b2215] | -